SRR9275334.asm1 (Gibbons-Lab/2021_microbiome_course_data): Murein Recycling
Organism: an organism or community that the file does not name
26 reactions and 10 genes.
The model file names no subsystems; reactions are grouped by the subsystem or pathway that their identifiers have in BiGG, VMH, KEGG or MetaCyc, so a group may be only a fragment of its pathway.

1. D-alanine-D-alanine dipeptidase (ALAALAD), EC 3.4.13.22
   D-Alanyl-D-alanine + H2O → 2 D-Alanine  (cytosol)
   Genes: k141_56_43

2. L-alanyl-gamma-L-glutamate peptidase (LALGP), EC 3.4.13.18
   L-alanine-L-glutamate + H2O → L-Alanine + L-Glutamate  (cytosol)

3. Murein D,D-endopeptidase (murein4px4px4p) (periplasm) (MDDEP4pp)
   H2O + Three disacharide linked murein units (tetrapeptide crosslinked tetrapeptide (A2pm->D-ala) & tetrapeptide corsslinked tetrapeptide (A2pm->D-ala)) (middle of chain) → Three disacharide linked murein units (tetrapeptide crosslinked tetrapeptide (A2pm->D-ala), one uncrosslinked tetrapaptide) (middle of chain)  (periplasm)

4. Murein lytic transglycosylase (murein4px4p4p) (periplasm) (MLTGY4pp)
   Three disacharide linked murein units (tetrapeptide crosslinked tetrapeptide (A2pm->D-ala), one uncrosslinked tetrapaptide) (middle of chain) → N-Acetyl-D-glucosamine(anhydrous)N-Acetylmuramyl-tetrapeptide + Two disacharide linked murein units, tetrapeptide corsslinked tetrapeptide (A2pm->D-ala) (middle of chain)  (periplasm)
   Genes: k141_21_90

5. N-Acetyl-D-glucosamine(anhydrous)N-Acetylmuramyl-tetrapeptide amidase (periplasm) (AGM4PApp)
   N-Acetyl-D-glucosamine(anhydrous)N-Acetylmuramyl-tetrapeptide + H2O → L-alanine-D-glutamate-meso-2,6-diaminoheptanedioate-D-alanine + N-Acetyl-D-glucosamine(anhydrous)N-Acetylmuramic acid  (periplasm)

6. Tetrapeptide (LalaDgluMdapDala) transport via ABC system (periplasm) (4PEPTabcpp)
   L-alanine-D-glutamate-meso-2,6-diaminoheptanedioate-D-alanine [periplasm] + ATP [cytosol] + H2O [cytosol] → L-alanine-D-glutamate-meso-2,6-diaminoheptanedioate-D-alanine [cytosol] + ADP [cytosol] + H+ [cytosol] + Phosphate [cytosol]
   Genes: k141_28_93 or (k141_28_93 and k141_29_204) or (k141_28_55 and k141_28_93 and k141_29_205) or (k141_28_93 and k141_29_204 and k141_29_205) or (k141_29_201 and k141_29_204 and k141_29_205)

7. UDP-N-acetylmuramate:L-alanyl-gamma-D-glutamyl-meso-diaminopimelate-D-alanine ligase (UM4PL)
   L-alanine-D-glutamate-meso-2,6-diaminoheptanedioate-D-alanine + ATP + UDP-N-acetylmuramate → ADP + H+ + Phosphate + UDP-N-acetylmuramoyl-L-alanyl-D-gamma-glutamyl-meso-2,6-diaminopimelate-D-alanine  (cytosol)
   Genes: k141_28_119

8. UDP-N-acetylmuramoyl-L-alanyl-D-gamma-glutamyl-meso-2,6-diaminopimelate-D-alanine L,D-carboxypeptidase (UM4PCP)
   H2O + UDP-N-acetylmuramoyl-L-alanyl-D-gamma-glutamyl-meso-2,6-diaminopimelate-D-alanine → D-Alanine + UDP-N-acetylmuramoyl-L-alanyl-D-gamma-glutamyl-meso-2,6-diaminopimelate  (cytosol)

9. GlcNAc-anhMurNAc tetrapeptide transport in via proton symport (periplasm) (AGM4Pt2pp)
   N-Acetyl-D-glucosamine(anhydrous)N-Acetylmuramyl-tetrapeptide [periplasm] + H+ [periplasm] → N-Acetyl-D-glucosamine(anhydrous)N-Acetylmuramyl-tetrapeptide [cytosol] + H+ [cytosol]

10. N-Acetyl-D-glucosamine(anhydrous)N-Acetylmuramyl-tetrapeptide beta -1,4-N-acetylglucosaminidase (AGM4PH)
   N-Acetyl-D-glucosamine(anhydrous)N-Acetylmuramyl-tetrapeptide + H2O → N-Acetyl-D-glucosamine + 1,6-anhydrous-N-Acetylmuramyl-tetrapeptide  (cytosol)
   Genes: k141_28_110

11. N-acetylglucosamine kinase (ACGAMK), EC 2.7.1.59
   N-Acetyl-D-glucosamine + ATP → N-Acetyl-D-glucosamine 6-phosphate + ADP + H+  (cytosol)

12. Anhydrous-N-Acetylmuramyl-tetrapeptide amidase (AM4PA)
   1,6-anhydrous-N-Acetylmuramyl-tetrapeptide + H2O → L-alanine-D-glutamate-meso-2,6-diaminoheptanedioate-D-alanine + 1,6-anhydrous-N-Acetylmuramate  (cytosol)

13. 1,6-anhydrous-N-Acetylmuramate kinase (ANHMK)
   1,6-anhydrous-N-Acetylmuramate + ATP + H2O → N-acetylmuramate 6-phosphate + ADP + H+  (cytosol)

14. Murein D,D-endopeptidase (murein4px4p) (periplasm) (MDDEP1pp)
   H2O + Two disacharide linked murein units, tetrapeptide corsslinked tetrapeptide (A2pm->D-ala) (middle of chain) → Two linked disacharide tetrapeptide murein units (uncrosslinked, middle of chain)  (periplasm)

15. Murein lytic transglycosylase (murein4p4p) (periplasm) (MLTGY1pp)
   Two linked disacharide tetrapeptide murein units (uncrosslinked, middle of chain) → 2 N-Acetyl-D-glucosamine(anhydrous)N-Acetylmuramyl-tetrapeptide  (periplasm)
   Genes: k141_21_90

16. Murein L,D-endopeptidase (murein3px3p) (periplasm) (MLDEP1pp)
   H2O + Two disacharide linked murein units, tripeptide crosslinked tripeptide (A2pm->A2pm) (middle of chain) → Two linked disacharide tripeptide murein units (uncrosslinked, middle of chain)  (periplasm)

17. Murein lytic transglycosylase (murein3p3p) (periplasm) (MLTGY3pp)
   Two linked disacharide tripeptide murein units (uncrosslinked, middle of chain) → 2 N-Acetyl-D-glucosamine(anhydrous)N-Acetylmuramyl-tripeptide  (periplasm)
   Genes: k141_21_90

18. N-Acetyl-D-glucosamine(anhydrous)N-Acetylmuramyl-tripeptide amidase (periplasm) (AGM3PApp)
   N-Acetyl-D-glucosamine(anhydrous)N-Acetylmuramyl-tripeptide + H2O → L-alanine-D-glutamate-meso-2,6-diaminoheptanedioate + N-Acetyl-D-glucosamine(anhydrous)N-Acetylmuramic acid  (periplasm)

19. Tripeptide (LalaDgluMdap) transport via ABC system (periplasm) (3PEPTabcpp)
   L-alanine-D-glutamate-meso-2,6-diaminoheptanedioate [periplasm] + ATP [cytosol] + H2O [cytosol] → L-alanine-D-glutamate-meso-2,6-diaminoheptanedioate [cytosol] + ADP [cytosol] + H+ [cytosol] + Phosphate [cytosol]
   Genes: k141_28_93 or (k141_28_55 and k141_28_93 and k141_34_17) or (k141_28_93 and k141_29_204 and k141_29_205) or (k141_28_93 and k141_29_204 and k141_34_17) or (k141_29_201 and k141_29_204 and k141_34_17)

20. UDP-N-acetylmuramate:L-alanyl-gamma-D-glutamyl-meso-diaminopimelate ligase (UM3PL)
   L-alanine-D-glutamate-meso-2,6-diaminoheptanedioate + ATP + UDP-N-acetylmuramate → ADP + H+ + Phosphate + UDP-N-acetylmuramoyl-L-alanyl-D-gamma-glutamyl-meso-2,6-diaminopimelate  (cytosol)
   Genes: k141_28_119

21. GlcNAc-anhMurNAc tripeptide transport in via proton symport (periplasm) (AGM3Pt2pp)
   N-Acetyl-D-glucosamine(anhydrous)N-Acetylmuramyl-tripeptide [periplasm] + H+ [periplasm] → N-Acetyl-D-glucosamine(anhydrous)N-Acetylmuramyl-tripeptide [cytosol] + H+ [cytosol]

22. N-Acetyl-D-glucosamine(anhydrous)N-Acetylmuramyl-tripeptide amidase (AGM3PA)
   N-Acetyl-D-glucosamine(anhydrous)N-Acetylmuramyl-tripeptide + H2O → L-alanine-D-glutamate-meso-2,6-diaminoheptanedioate + N-Acetyl-D-glucosamine(anhydrous)N-Acetylmuramic acid  (cytosol)

23. N-Acetyl-D-glucosamine(anhydrous)N-Acetylmuramyl beta -1,4-N-acetylglucosaminidase (AGMH)
   N-Acetyl-D-glucosamine(anhydrous)N-Acetylmuramic acid + H2O → N-Acetyl-D-glucosamine + 1,6-anhydrous-N-Acetylmuramate  (cytosol)
   Genes: k141_28_110

24. N-Acetyl-D-glucosamine(anhydrous)N-Acetylmuramyl-tripeptide beta -1,4-N-acetylglucosaminidase (AGM3PH)
   N-Acetyl-D-glucosamine(anhydrous)N-Acetylmuramyl-tripeptide + H2O → N-Acetyl-D-glucosamine + 1,6-anhydrous-N-Acetylmuramyl-tripeptide  (cytosol)
   Genes: k141_28_110

25. Anhydrous-N-Acetylmuramyl-tripeptide amidase (AM3PA)
   1,6-anhydrous-N-Acetylmuramyl-tripeptide + H2O → L-alanine-D-glutamate-meso-2,6-diaminoheptanedioate + 1,6-anhydrous-N-Acetylmuramate  (cytosol)

26. Murein lytic transglycosylase (murein4p3p) (periplasm) (MLTGY2pp)
   Two linked disacharide tetrapeptide and tripeptide murein units (uncrosslinked, middle of chain) → N-Acetyl-D-glucosamine(anhydrous)N-Acetylmuramyl-tripeptide + N-Acetyl-D-glucosamine(anhydrous)N-Acetylmuramyl-tetrapeptide  (periplasm)
   Genes: k141_21_90

Genes: k141_28_93, k141_28_55, k141_34_17, k141_29_204, k141_29_205, k141_29_201, k141_28_110, k141_56_43, k141_21_90, k141_28_119